CFT073 (PaulineGHG/aucomana): superpathway of glucose and xylose degradation
Organism: an organism or community that the file does not name
7 reactions and 16 genes.

reaction | equation | compartment | EC | gene rule | PMID
Enolase | 2-phospho-D-glycerate <=> H2O + phosphoenolpyruvate | cytosol | - | (c1971) or (c3344) or (c4920) | -
Pyruvate kinase I | H+ + phosphoenolpyruvate + ADP => pyruvate + ATP | cytosol | - | (c2268) or (c2071) | -
D-lactate dehydrogenase | (R)-lactate + NAD+ <=> pyruvate + NADH + H+ | cytosol | - | (c2664) or (c1827) | -
Transketolase 1 | D-erythrose 4-phosphate + D-xylulose 5-phosphate <=> β-D-fructofuranose 6-phosphate + D-glyceraldehyde 3-phosphate | cytosol | - | (c2990 and c4759) or (c3520) or (c2990) or (c4759) | -
Glyceraldehyde 3-phosphate dehydrogenase A | D-glyceraldehyde 3-phosphate + phosphate + NAD+ <=> H+ + 3-phospho-D-glyceroyl phosphate + NADH | cytosol | - | (c1843) or (c2184) | -
Phosphoglycerate kinase | 3-phospho-D-glycerate + ATP <=> 3-phospho-D-glyceroyl phosphate + ADP | cytosol | - | c3504 | -
Probable phosphoglycerate mutase 2 | 2-phospho-D-glycerate <=> 3-phospho-D-glycerate | cytosol | - | (c4438) or (c0831) or (c5482) | -

Genes: c1971, c3344, c4920, c2990, c4759, c3520, c4438, c0831, c5482, c2664, c1827, c1843, c2184, c2268, c2071, c3504